A KEGG organism pathway
Organism: Candidatus Liberibacter asiaticus Ishi-1 (Prokaryotes > Bacteria > Alphaproteobacteria > Liberibacter)
Projected from a reference pathway through KEGG orthologs, so not all of it need apply to this organism.
Only part of this genome's gene assignments is listed here.

[Reaction sequence 1]
1. GTP => Formamidopyrimidine nucleoside triphosphate. GTP + H2O <=> Formamidopyrimidine nucleoside triphosphate (R00428, EC 3.5.4.16). Catalysed by GTP cyclohydrolase IA: folE (CGUJ_03905).
2. Formamidopyrimidine nucleoside triphosphate => 2,5-Diaminopyrimidine nucleoside triphosphate. Formamidopyrimidine nucleoside triphosphate + H2O <=> 2,5-Diaminopyrimidine nucleoside triphosphate + Formate (R05046, EC 3.5.4.16). Catalysed by GTP cyclohydrolase IA: folE.
3. 2,5-Diaminopyrimidine nucleoside triphosphate <=> 2,5-Diamino-6-(5'-triphosphoryl-3',4'-trihydroxy-2'-oxopentyl)-amino-4-oxopyrimidine (R05048, EC 3.5.4.16). Catalysed by GTP cyclohydrolase IA: folE.
4. 2,5-Diamino-6-(5'-triphosphoryl-3',4'-trihydroxy-2'-oxopentyl)-amino-4-oxopyrimidine => 7,8-Dihydroneopterin 3'-triphosphate. 7,8-Dihydroneopterin 3'-triphosphate + H2O <=> 2,5-Diamino-6-(5'-triphosphoryl-3',4'-trihydroxy-2'-oxopentyl)-amino-4-oxopyrimidine (R04639, EC 3.5.4.16). Catalysed by GTP cyclohydrolase IA: folE.
5. 7,8-Dihydroneopterin 3'-triphosphate => 6-Carboxy-5,6,7,8-tetrahydropterin. 7,8-Dihydroneopterin 3'-triphosphate + H2O <=> 6-Carboxy-5,6,7,8-tetrahydropterin + Acetaldehyde + Triphosphate (R09959, EC 4.1.2.50). Catalysed by 6-pyruvoyltetrahydropterin/6-carboxytetrahydropterin synthase: CGUJ_04670.
6. 6-Carboxy-5,6,7,8-tetrahydropterin => 7-Carboxy-7-carbaguanine. 6-Carboxy-5,6,7,8-tetrahydropterin <=> 7-Carboxy-7-carbaguanine + Ammonia (R10002, EC 4.3.99.3). Catalysed by 7-carboxy-7-deazaguanine synthase: CGUJ_00435.
7. 7-Carboxy-7-carbaguanine => 7-Cyano-7-carbaguanine. 2 ATP + Ammonia + 7-Carboxy-7-carbaguanine <=> 2 AMP + 2 Diphosphate + 7-Cyano-7-carbaguanine (R09978, EC 6.3.4.20). Catalysed by 7-cyano-7-deazaguanine synthase: CGUJ_04665.
8. 7-Cyano-7-carbaguanine => 7-Aminomethyl-7-carbaguanine. 7-Aminomethyl-7-carbaguanine + 2 NADP+ <=> 7-Cyano-7-carbaguanine + 2 NADPH + 2 H+ (R07605, EC 1.7.1.13). Catalysed by 7-cyano-7-deazaguanine reductase: CGUJ_01145.

[Reaction sequence 2 (genes listed for only part of it)]
1. GTP => Formamidopyrimidine nucleoside triphosphate. Reaction R00428 (folE), as in step 1 of reaction sequence 1.
2. Formamidopyrimidine nucleoside triphosphate => 2,5-Diaminopyrimidine nucleoside triphosphate. Reaction R05046 (folE), as in step 2 of reaction sequence 1.
3. 2,5-Diaminopyrimidine nucleoside triphosphate => 2,5-Diamino-6-(5'-triphosphoryl-3',4'-trihydroxy-2'-oxopentyl)-amino-4-oxopyrimidine. Reaction R05048 (folE), as in step 3 of reaction sequence 1.
4. 2,5-Diamino-6-(5'-triphosphoryl-3',4'-trihydroxy-2'-oxopentyl)-amino-4-oxopyrimidine => 7,8-Dihydroneopterin 3'-triphosphate. Reaction R04639 (folE), as in step 4 of reaction sequence 1.
5. 7,8-Dihydroneopterin 3'-triphosphate => Dihydroneopterin phosphate. Reaction R04638.
6. Dihydroneopterin phosphate => 7,8-Dihydroneopterin. Reaction R04621.
7. 7,8-Dihydroneopterin => 6-(Hydroxymethyl)-7,8-dihydropterin. Reaction R03504.
8. 6-(Hydroxymethyl)-7,8-dihydropterin => 6-Hydroxymethyl-7,8-dihydropterin diphosphate. Reaction R03503.
9. From the product of step 7: 6-(Hydroxymethyl)-7,8-dihydropterin => Dihydropteroate. Reaction R03066.
10. From the product of step 8: 6-Hydroxymethyl-7,8-dihydropterin diphosphate => Dihydropteroate. Reaction R03067.
11. Dihydropteroate => Dihydrofolate. ATP + Dihydropteroate + L-Glutamate <=> ADP + Orthophosphate + Dihydrofolate (R02237, EC 6.3.2.12, 6.3.2.17). Catalysed by dihydrofolate synthase / folylpolyglutamate synthase: folC (CGUJ_03560).
12. Dihydrofolate <=> Tetrahydrofolate. Tetrahydrofolate + NAD+ <=> Dihydrofolate + NADH + H+ (R00936, EC 1.5.1.3). Catalysed by dihydrofolate reductase: CGUJ_04280. Alternatively: Tetrahydrofolate + NADP+ <=> Dihydrofolate + NADPH + H+ (R00939, EC 1.5.1.3). Catalysed by dihydrofolate reductase: CGUJ_04280.

[Further reactions]
* 7,8-Dihydroneopterin 3'-triphosphate => 6-Pyruvoyltetrahydropterin. 7,8-Dihydroneopterin 3'-triphosphate <=> 6-Pyruvoyltetrahydropterin + Triphosphate (R04286, EC 4.2.3.12). Catalysed by 6-pyruvoyltetrahydropterin/6-carboxytetrahydropterin synthase: CGUJ_04670.
* Dihydrofolate <=> Folate. Dihydrofolate + NAD+ <=> Folate + NADH + H+ (R02235, EC 1.5.1.3). Catalysed by dihydrofolate reductase: CGUJ_04280.
* Folate => Tetrahydrofolate. Tetrahydrofolate + 2 NAD+ <=> Folate + 2 NADH + 2 H+ (R00937, EC 1.5.1.3). Catalysed by dihydrofolate reductase: CGUJ_04280.
* Tetrahydrofolate <=> THF-L-glutamate. ATP + Tetrahydrofolate + L-Glutamate <=> ADP + Orthophosphate + THF-L-glutamate (R00942, EC 6.3.2.17). Catalysed by dihydrofolate synthase / folylpolyglutamate synthase: folC.
* Folate => Tetrahydrofolate. Tetrahydrofolate + 2 NADP+ <=> Folate + 2 NADPH + 2 H+ (R00940, EC 1.5.1.3). Catalysed by dihydrofolate reductase: CGUJ_04280.
* Dihydrofolate <=> Folate. Dihydrofolate + NADP+ <=> Folate + NADPH + H+ (R02236, EC 1.5.1.3). Catalysed by dihydrofolate reductase: CGUJ_04280.
* 7,8-Dihydrobiopterin => Tetrahydrobiopterin. Tetrahydrobiopterin + NADP+ <=> 7,8-Dihydrobiopterin + NADPH + H+ (R11765, EC 1.5.1.3). Catalysed by dihydrofolate reductase: CGUJ_04280.
* THF-polyglutamate <=> THF-polyglutamate. ATP + THF-polyglutamate(n) + L-Glutamate <=> ADP + Orthophosphate + THF-polyglutamate(n+1) (R04241, EC 6.3.2.17). Catalysed by dihydrofolate synthase / folylpolyglutamate synthase: folC.

This pathway is Folate biosynthesis - Candidatus Liberibacter asiaticus Ishi-1.
KEGG pathway lat00790
Class: Metabolism > Metabolism of cofactors and vitamins

[Modules complete in this genome]
* PreQ1 biosynthesis, GTP => 7-Aminomethyl-7-deazaguanine (M00988)
